Transport reactions in Homo sapiens (part 16 of 21)
Subsystem of blankName (saracardoso/Metabolic_Models), a genome-scale metabolic model of Homo sapiens. It holds 4034 reactions and 586 genes.

2997. Transport of GluMet, Extracellular
   H+ [extracellular] + Glutamyl-Methionine [extracellular] -> H+ [cytosol] + Glutamyl-Methionine [cytosol]
   Genes: SLC15A1 or SLC15A2 Closed in the default model.

2998. Transport of GluMetHis, Extracellular
   H+ [extracellular] + Glutamyl-Methioninyl-Histidine [extracellular] -> H+ [cytosol] + Glutamyl-Methioninyl-Histidine [cytosol]
   Genes: SLC15A1 or SLC15A2 Closed in the default model.

2999. Transport of GluThr, Extracellular
   H+ [extracellular] + Glutamyl-Threonine [extracellular] -> H+ [cytosol] + Glutamyl-Threonine [cytosol]
   Genes: SLC15A1 or SLC15A2 Closed in the default model.

3000. Transport of GluThrLys, Extracellular
   H+ [extracellular] + Glutamyl-Threonyl-Lysine [extracellular] -> H+ [cytosol] + Glutamyl-Threonyl-Lysine [cytosol]
   Genes: SLC15A1 or SLC15A2 Closed in the default model.

3001. Transport of GluTrpAla, Extracellular
   H+ [extracellular] + Glutamyl-Tryptophanyl-Alanine [extracellular] -> H+ [cytosol] + Glutamyl-Tryptophanyl-Alanine [cytosol]
   Genes: SLC15A1 or SLC15A2 Closed in the default model.

3002. Transport of GlyHisAsn, Extracellular
   H+ [extracellular] + Glycyl-Histidyl-Asparagine [extracellular] -> H+ [cytosol] + Glycyl-Histidyl-Asparagine [cytosol]
   Genes: SLC15A1 or SLC15A2 Closed in the default model.

3003. Transport of GlyHisLys, Extracellular
   H+ [extracellular] + Glycyl-Histidyl-Lysine [extracellular] -> H+ [cytosol] + Glycyl-Histidyl-Lysine [cytosol]
   Genes: SLC15A1 or SLC15A2 Closed in the default model.

3004. Transport of GlyLysCys, Extracellular
   H+ [extracellular] + Glycyl-Lysyl-Cysteine [extracellular] -> H+ [cytosol] + Glycyl-Lysyl-Cysteine [cytosol]
   Genes: SLC15A1 or SLC15A2 Closed in the default model.

3005. Transport of GlyLysPhe, Extracellular
   H+ [extracellular] + Glycyl-Lysyl-Phenylalanine [extracellular] -> H+ [cytosol] + Glycyl-Lysyl-Phenylalanine [cytosol]
   Genes: SLC15A1 or SLC15A2 Closed in the default model.

3006. Transport of GlytyrLys, Extracellular
   H+ [extracellular] + Glycyl-Tyrosyl-Lysine [extracellular] -> H+ [cytosol] + Glycyl-Tyrosyl-Lysine [cytosol]
   Genes: SLC15A1 or SLC15A2 Closed in the default model.

3007. Transport of GlyValHis, Extracellular
   H+ [extracellular] + Glycyl-Valyl-Histidine [extracellular] -> H+ [cytosol] + Glycyl-Valyl-Histidine [cytosol]
   Genes: SLC15A1 or SLC15A2 Closed in the default model.

3008. Transport of HisArgCys, Extracellular
   H+ [extracellular] + Histidyl-Arginyl-Cysteine [extracellular] -> H+ [cytosol] + Histidyl-Arginyl-Cysteine [cytosol]
   Genes: SLC15A1 or SLC15A2 Closed in the default model.

3009. Transport of HisArgSer, Extracellular
   H+ [extracellular] + Histidyl-Arginyl-Serine [extracellular] -> H+ [cytosol] + Histidyl-Arginyl-Serine [cytosol]
   Genes: SLC15A1 or SLC15A2 Closed in the default model.

3010. Transport of HisAsp, Extracellular
   H+ [extracellular] + Histidyl-Aspartate [extracellular] -> H+ [cytosol] + Histidyl-Aspartate [cytosol]
   Genes: SLC15A1 or SLC15A2 Closed in the default model.

3011. Transport of HisCysCys, Extracellular
   H+ [extracellular] + Histidyl-Cystyl-Cysteine [extracellular] -> H+ [cytosol] + Histidyl-Cystyl-Cysteine [cytosol]
   Genes: SLC15A1 or SLC15A2 Closed in the default model.

3012. Transport of HisGlnAla, Extracellular
   H+ [extracellular] + Histidyl-Glutaminyl-Alanine [extracellular] -> H+ [cytosol] + Histidyl-Glutaminyl-Alanine [cytosol]
   Genes: SLC15A1 or SLC15A2 Closed in the default model.

3013. Transport of HisGlu, Extracellular
   H+ [extracellular] + Histidyl-Glutamate [extracellular] -> H+ [cytosol] + Histidyl-Glutamate [cytosol]
   Genes: SLC15A1 or SLC15A2 Closed in the default model.

3014. Transport of HisGluGln, Extracellular
   H+ [extracellular] + Histidyl-Glutamyl-Glutamine [extracellular] -> H+ [cytosol] + Histidyl-Glutamyl-Glutamine [cytosol]
   Genes: SLC15A1 or SLC15A2 Closed in the default model.

3015. Transport of HisGlyLys, Extracellular
   H+ [extracellular] + Histidyl-Lysyl-Lysine [extracellular] -> H+ [cytosol] + Histidyl-Lysyl-Lysine [cytosol]
   Genes: SLC15A1 or SLC15A2 Closed in the default model.

3016. Transport of HisHisLys, Extracellular
   H+ [extracellular] + Histidyl-Histidyl-Lysine [extracellular] -> H+ [cytosol] + Histidyl-Histidyl-Lysine [cytosol]
   Genes: SLC15A1 or SLC15A2 Closed in the default model.

3017. Transport of HisLysAla, Extracellular
   H+ [extracellular] + Histidyl-Lysyl-Alanine [extracellular] -> H+ [cytosol] + Histidyl-Lysyl-Alanine [cytosol]
   Genes: SLC15A1 or SLC15A2 Closed in the default model.

3018. Transport of HisLysGlu, Extracellular
   H+ [extracellular] + Histidyl-Lysyl-Glutamate [extracellular] -> H+ [cytosol] + Histidyl-Lysyl-Glutamate [cytosol]
   Genes: SLC15A1 or SLC15A2 Closed in the default model.

3019. Transport of HisLysIle, Extracellular
   H+ [extracellular] + Histidyl-Lysyl-Isoleucine [extracellular] -> H+ [cytosol] + Histidyl-Lysyl-Isoleucine [cytosol]
   Genes: SLC15A1 or SLC15A2 Closed in the default model.

3020. Transport of HisLysThr, Extracellular
   H+ [extracellular] + Histidyl-Lysyl-Threonine [extracellular] -> H+ [cytosol] + Histidyl-Lysyl-Threonine [cytosol]
   Genes: SLC15A1 or SLC15A2 Closed in the default model.

3021. Transport of HisLysVal, Extracellular
   H+ [extracellular] + Histidyl-Lysyl-Valine [extracellular] -> H+ [cytosol] + Histidyl-Lysyl-Valine [cytosol]
   Genes: SLC15A1 or SLC15A2 Closed in the default model.

3022. Transport of HisMet, Extracellular
   H+ [extracellular] + Histidyl-Methionine [extracellular] -> H+ [cytosol] + Histidyl-Methionine [cytosol]
   Genes: SLC15A1 or SLC15A2 Closed in the default model.

3023. Transport of HisMetGln, Extracellular
   H+ [extracellular] + Histidyl-Methionyl-Glutamine [extracellular] -> H+ [cytosol] + Histidyl-Methionyl-Glutamine [cytosol]
   Genes: SLC15A1 or SLC15A2 Closed in the default model.

3024. Transport of HisPheArg, Extracellular
   H+ [extracellular] + Histidyl-Phenylalanyl-Arginine [extracellular] -> H+ [cytosol] + Histidyl-Phenylalanyl-Arginine [cytosol]
   Genes: SLC15A1 or SLC15A2 Closed in the default model.

3025. Transport of HisProLys, Extracellular
   H+ [extracellular] + Histidyl-Prolyl-Lysine [extracellular] -> H+ [cytosol] + Histidyl-Prolyl-Lysine [cytosol]
   Genes: SLC15A1 or SLC15A2 Closed in the default model.

3026. Transport of HisTrpHis, Extracellular
   H+ [extracellular] + Histidyl-Tryptophanyl-Histidine [extracellular] -> H+ [cytosol] + Histidyl-Tryptophanyl-Histidine [cytosol]
   Genes: SLC15A1 or SLC15A2 Closed in the default model.

3027. Transport of IleArgIle, Extracellular
   H+ [extracellular] + Isoleucyl-Arginyl-Isoleucine [extracellular] -> H+ [cytosol] + Isoleucyl-Arginyl-Isoleucine [cytosol]
   Genes: SLC15A1 or SLC15A2 Closed in the default model.

3028. Transport of IleAsnHis, Extracellular
   H+ [extracellular] + Isoleucyl-Asparaginyl-Histidine [extracellular] -> H+ [cytosol] + Isoleucyl-Asparaginyl-Histidine [cytosol]
   Genes: SLC15A1 or SLC15A2 Closed in the default model.

3029. Transport of IleAsp, Extracellular
   H+ [extracellular] + Isolecyl-Aspartate [extracellular] -> H+ [cytosol] + Isolecyl-Aspartate [cytosol]
   Genes: SLC15A1 or SLC15A2 Closed in the default model.

3030. Transport of IleGlnGlu, Extracellular
   H+ [extracellular] + Isolecyl-Glutaminyl-Glutamate [extracellular] -> H+ [cytosol] + Isolecyl-Glutaminyl-Glutamate [cytosol]
   Genes: SLC15A1 or SLC15A2 Closed in the default model.

3031. Transport of IleGlyArg, Extracellular
   H+ [extracellular] + Isolecyl-Glycyl-Arginine [extracellular] -> H+ [cytosol] + Isolecyl-Glycyl-Arginine [cytosol]
   Genes: SLC15A1 or SLC15A2 Closed in the default model.

3032. Transport of IleProLys, Extracellular
   H+ [extracellular] + Isolecyl-Prolyl-Lysine [extracellular] -> H+ [cytosol] + Isolecyl-Prolyl-Lysine [cytosol]
   Genes: SLC15A1 or SLC15A2 Closed in the default model.

3033. Transport of IleSerArg, Extracellular
   H+ [extracellular] + Isolecyl-Seryl-Arginine [extracellular] -> H+ [cytosol] + Isolecyl-Seryl-Arginine [cytosol]
   Genes: SLC15A1 or SLC15A2 Closed in the default model.

3034. Transport of IleTrptyr, Extracellular
   H+ [extracellular] + Isolecyl-Tryptophanyl-Tyrosine [extracellular] -> H+ [cytosol] + Isolecyl-Tryptophanyl-Tyrosine [cytosol]
   Genes: SLC15A1 or SLC15A2 Closed in the default model.

3035. Transport of LeuAlaArg, Extracellular
   H+ [extracellular] + Leucyl-Alanyl-Arginine [extracellular] -> H+ [cytosol] + Leucyl-Alanyl-Arginine [cytosol]
   Genes: SLC15A1 or SLC15A2 Closed in the default model.

3036. Transport of LeuAsnAsp, Extracellular
   H+ [extracellular] + Leucyl-Asparaginyl-Aspartate [extracellular] -> H+ [cytosol] + Leucyl-Asparaginyl-Aspartate [cytosol]
   Genes: SLC15A1 or SLC15A2 Closed in the default model.

3037. Transport of LeuAspLys, Extracellular
   H+ [extracellular] + Leucyl-Aspartyl-Lysine [extracellular] -> H+ [cytosol] + Leucyl-Aspartyl-Lysine [cytosol]
   Genes: SLC15A1 or SLC15A2 Closed in the default model.

3038. Transport of LeuLeuTrp, Extracellular
   H+ [extracellular] + Leucyl-Leucyl-Tryptophan [extracellular] -> H+ [cytosol] + Leucyl-Leucyl-Tryptophan [cytosol]
   Genes: SLC15A1 or SLC15A2 Closed in the default model.

3039. Transport of LeuPro, Extracellular
   H+ [extracellular] + Leucyl-Proline [extracellular] -> H+ [cytosol] + Leucyl-Proline [cytosol]
   Genes: SLC15A1 or SLC15A2 Closed in the default model.

3040. Transport of LeuProArg, Extracellular
   H+ [extracellular] + Leucyl-Prolyl-Arginine [extracellular] -> H+ [cytosol] + Leucyl-Prolyl-Arginine [cytosol]
   Genes: SLC15A1 or SLC15A2 Closed in the default model.

3041. Transport of LeuSerTrp, Extracellular
   H+ [extracellular] + Leucyl-Seryl-Tryptophan [extracellular] -> H+ [cytosol] + Leucyl-Seryl-Tryptophan [cytosol]
   Genes: SLC15A1 or SLC15A2 Closed in the default model.

3042. Transport of LeuTrp, Extracellular
   H+ [extracellular] + Leucyl-Tryptophan [extracellular] -> H+ [cytosol] + Leucyl-Tryptophan [cytosol]
   Genes: SLC15A1 or SLC15A2 Closed in the default model.

3043. Transport of LeuTrpArg, Extracellular
   H+ [extracellular] + Leucyl-Tryptophanyl-Arginine [extracellular] -> H+ [cytosol] + Leucyl-Tryptophanyl-Arginine [cytosol]
   Genes: SLC15A1 or SLC15A2 Closed in the default model.

3044. Transport of Leutyrtyr, Extracellular
   H+ [extracellular] + Leucyl-Tyrosyl-Tyrosine [extracellular] -> H+ [cytosol] + Leucyl-Tyrosyl-Tyrosine [cytosol]
   Genes: SLC15A1 or SLC15A2 Closed in the default model.

3045. Transport of LeuVal, Extracellular
   H+ [extracellular] + Leucyl-Valine [extracellular] -> H+ [cytosol] + Leucyl-Valine [cytosol]
   Genes: SLC15A1 or SLC15A2 Closed in the default model.

3046. Transport of LysArgLeu, Extracellular
   H+ [extracellular] + Lysyl-Arginyl-Leucine [extracellular] -> H+ [cytosol] + Lysyl-Arginyl-Leucine [cytosol]
   Genes: SLC15A1 or SLC15A2 Closed in the default model.

3047. Transport of LysCysHis, Extracellular
   H+ [extracellular] + Lysyl-Cysteinyl-Histidine [extracellular] -> H+ [cytosol] + Lysyl-Cysteinyl-Histidine [cytosol]
   Genes: SLC15A1 or SLC15A2 Closed in the default model.

3048. Transport of LysGlnPhe, Extracellular
   H+ [extracellular] + Lysyl-Glutaminyl-Phenylalanine [extracellular] -> H+ [cytosol] + Lysyl-Glutaminyl-Phenylalanine [cytosol]
   Genes: SLC15A1 or SLC15A2 Closed in the default model.

3049. Transport of LysGluGlu, Extracellular
   H+ [extracellular] + Lysyl-Glutamyl-Glutamate [extracellular] -> H+ [cytosol] + Lysyl-Glutamyl-Glutamate [cytosol]
   Genes: SLC15A1 or SLC15A2 Closed in the default model.

3050. Transport of LysLysLys, Extracellular
   H+ [extracellular] + Lysyl-Lysyl-Lysine [extracellular] -> H+ [cytosol] + Lysyl-Lysyl-Lysine [cytosol]
   Genes: SLC15A1 or SLC15A2 Closed in the default model.

3051. Transport of LysPheIle, Extracellular
   H+ [extracellular] + Lysyl-Phenylalanyl-Isoleucine [extracellular] -> H+ [cytosol] + Lysyl-Phenylalanyl-Isoleucine [cytosol]
   Genes: SLC15A1 or SLC15A2 Closed in the default model.

3052. Transport of LysTrpArg, Extracellular
   H+ [extracellular] + Lysyl-Tryptophanyl-Arginine [extracellular] -> H+ [cytosol] + Lysyl-Tryptophanyl-Arginine [cytosol]
   Genes: SLC15A1 or SLC15A2 Closed in the default model.

3053. Transport of LystyrIle, Extracellular
   H+ [extracellular] + Lysyl-Tyrosyl-Isoleucine [extracellular] -> H+ [cytosol] + Lysyl-Tyrosyl-Isoleucine [cytosol]
   Genes: SLC15A1 or SLC15A2 Closed in the default model.

3054. Transport of LysValPhe, Extracellular
   H+ [extracellular] + Lysyl-Valyl-Phenylalanine [extracellular] -> H+ [cytosol] + Lysyl-Valyl-Phenylalanine [cytosol]
   Genes: SLC15A1 or SLC15A2 Closed in the default model.

3055. Transport of LysValTrp, Extracellular
   H+ [extracellular] + Lysyl-Valyl-Tryptophan [extracellular] -> H+ [cytosol] + Lysyl-Valyl-Tryptophan [cytosol]
   Genes: SLC15A1 or SLC15A2 Closed in the default model.

3056. Transport of MetArgLeu, Extracellular
   H+ [extracellular] + Methionyl-Arginyl-Leucine [extracellular] -> H+ [cytosol] + Methionyl-Arginyl-Leucine [cytosol]
   Genes: SLC15A1 or SLC15A2 Closed in the default model.

3057. Transport of MetAsntyr, Extracellular
   H+ [extracellular] + Methionyl-Asparaginyl-Tyrosine [extracellular] -> H+ [cytosol] + Methionyl-Asparaginyl-Tyrosine [cytosol]
   Genes: SLC15A1 or SLC15A2 Closed in the default model.

3058. Transport of MetGlntyr, Extracellular
   H+ [extracellular] + Methionyl-Glutaminyl-Tyrosine [extracellular] -> H+ [cytosol] + Methionyl-Glutaminyl-Tyrosine [cytosol]
   Genes: SLC15A1 or SLC15A2 Closed in the default model.

3059. Transport of MetGlyArg, Extracellular
   H+ [extracellular] + Methionyl-Glycyl-Arginine [extracellular] -> H+ [cytosol] + Methionyl-Glycyl-Arginine [cytosol]
   Genes: SLC15A1 or SLC15A2 Closed in the default model.

3060. Transport of MetHisLys, Extracellular
   H+ [extracellular] + Methionyl-Histidyl-Lysine [extracellular] -> H+ [cytosol] + Methionyl-Histidyl-Lysine [cytosol]
   Genes: SLC15A1 or SLC15A2 Closed in the default model.

3061. Transport of MetMetIle, Extracellular
   H+ [extracellular] + Methionyl-Methionyl-Isoleucine [extracellular] -> H+ [cytosol] + Methionyl-Methionyl-Isoleucine [cytosol]
   Genes: SLC15A1 or SLC15A2 Closed in the default model.

3062. Transport of MetPheArg, Extracellular
   H+ [extracellular] + Methionyl-Phenylalanyl-Arginine [extracellular] -> H+ [cytosol] + Methionyl-Phenylalanyl-Arginine [cytosol]
   Genes: SLC15A1 or SLC15A2 Closed in the default model.

3063. Transport of MetTrpPhe, Extracellular
   H+ [extracellular] + Methionyl-Tryptophanyl-Phenylalanine [extracellular] -> H+ [cytosol] + Methionyl-Tryptophanyl-Phenylalanine [cytosol]
   Genes: SLC15A1 or SLC15A2 Closed in the default model.

3064. Transport of PheAsnMet, Extracellular
   H+ [extracellular] + Phenylalanyl-Asparaginyl-Methionine [extracellular] -> H+ [cytosol] + Phenylalanyl-Asparaginyl-Methionine [cytosol]
   Genes: SLC15A1 or SLC15A2 Closed in the default model.

3065. Transport of PheAsp, Extracellular
   H+ [extracellular] + Phenylalanyl-Aspartate [extracellular] -> H+ [cytosol] + Phenylalanyl-Aspartate [cytosol]
   Genes: SLC15A1 or SLC15A2 Closed in the default model.

3066. Transport of PheGlnPhe, Extracellular
   H+ [extracellular] + Phenylalanyl-Glutaminyl-Phenylalanine [extracellular] -> H+ [cytosol] + Phenylalanyl-Glutaminyl-Phenylalanine [cytosol]
   Genes: SLC15A1 or SLC15A2 Closed in the default model.

3067. Transport of PheLeu, Extracellular
   H+ [extracellular] + Phenylalanyl-Leucine [extracellular] -> H+ [cytosol] + Phenylalanyl-Leucine [cytosol]
   Genes: SLC15A1 or SLC15A2 Closed in the default model.

3068. Transport of PheLeuAsp, Extracellular
   H+ [extracellular] + Phenylalanyl-Leucyl-Aspartate [extracellular] -> H+ [cytosol] + Phenylalanyl-Leucyl-Aspartate [cytosol]
   Genes: SLC15A1 or SLC15A2 Closed in the default model.

3069. Transport of PheLeuHis, Extracellular
   H+ [extracellular] + Phenylalanyl-Leucyl-Histidine [extracellular] -> H+ [cytosol] + Phenylalanyl-Leucyl-Histidine [cytosol]
   Genes: SLC15A1 or SLC15A2 Closed in the default model.

3070. Transport of PheLysAla, Extracellular
   H+ [extracellular] + Phenylalanyl-Lysyl-Alanine [extracellular] -> H+ [cytosol] + Phenylalanyl-Lysyl-Alanine [cytosol]
   Genes: SLC15A1 or SLC15A2 Closed in the default model.

3071. Transport of PheLysPro, Extracellular
   H+ [extracellular] + Phenylalanyl-Lysyl-Proline [extracellular] -> H+ [cytosol] + Phenylalanyl-Lysyl-Proline [cytosol]
   Genes: SLC15A1 or SLC15A2 Closed in the default model.

3072. Transport of PhePhe, Extracellular
   H+ [extracellular] + Phenylalanyl-Phenylalanine [extracellular] -> H+ [cytosol] + Phenylalanyl-Phenylalanine [cytosol]
   Genes: SLC15A1 or SLC15A2 Closed in the default model.

3073. Transport of PhePheAsn, Extracellular
   H+ [extracellular] + Phenylalanyl-Phenylalaninyl-Asparagine [extracellular] -> H+ [cytosol] + Phenylalanyl-Phenylalaninyl-Asparagine [cytosol]
   Genes: SLC15A1 or SLC15A2 Closed in the default model.

3074. Transport of PhePheThr, Extracellular
   H+ [extracellular] + Phenylalanyl-Phenylalaninyl-Threonine [extracellular] -> H+ [cytosol] + Phenylalanyl-Phenylalaninyl-Threonine [cytosol]
   Genes: SLC15A1 or SLC15A2 Closed in the default model.

3075. Transport of PheProArg, Extracellular
   H+ [extracellular] + Phenylalanyl-Prolyl-Arginine [extracellular] -> H+ [cytosol] + Phenylalanyl-Prolyl-Arginine [cytosol]
   Genes: SLC15A1 or SLC15A2 Closed in the default model.

3076. Transport of PheSerTrp, Extracellular
   H+ [extracellular] + Phenylalanyl-Seryl-Tryptophan [extracellular] -> H+ [cytosol] + Phenylalanyl-Seryl-Tryptophan [cytosol]
   Genes: SLC15A1 or SLC15A2 Closed in the default model.

3077. Transport of PheThrLys, Extracellular
   H+ [extracellular] + Phenylalanyl-Threonyl-Lysine [extracellular] -> H+ [cytosol] + Phenylalanyl-Threonyl-Lysine [cytosol]
   Genes: SLC15A1 or SLC15A2 Closed in the default model.

3078. Transport of PheTrpLeu, Extracellular
   H+ [extracellular] + Phenylalanyl-Tryptophanyl-Leucine [extracellular] -> H+ [cytosol] + Phenylalanyl-Tryptophanyl-Leucine [cytosol]
   Genes: SLC15A1 or SLC15A2 Closed in the default model.

3079. Transport of Phetyr, Extracellular
   H+ [extracellular] + Phenylalanyl-Tyrosine [extracellular] -> H+ [cytosol] + Phenylalanyl-Tyrosine [cytosol]
   Genes: SLC15A1 or SLC15A2 Closed in the default model.

3080. Transport of PhetyrGln, Extracellular
   H+ [extracellular] + Phenylalanyl-Tyrosinyl-Glutamine [extracellular] -> H+ [cytosol] + Phenylalanyl-Tyrosinyl-Glutamine [cytosol]
   Genes: SLC15A1 or SLC15A2 Closed in the default model.

3081. Transport of PhetyrLys, Extracellular
   H+ [extracellular] + Phenylalanyl-Tyrosinyl-Lysine [extracellular] -> H+ [cytosol] + Phenylalanyl-Tyrosinyl-Lysine [cytosol]
   Genes: SLC15A1 or SLC15A2 Closed in the default model.

3082. Transport of ProArgAsp, Extracellular
   H+ [extracellular] + Prolyl-Arginyl-Aspartate [extracellular] -> H+ [cytosol] + Prolyl-Arginyl-Aspartate [cytosol]
   Genes: SLC15A1 or SLC15A2 Closed in the default model.

3083. Transport of ProArgCys, Extracellular
   H+ [extracellular] + Prolyl-Arginyl-Cysteine [extracellular] -> H+ [cytosol] + Prolyl-Arginyl-Cysteine [cytosol]
   Genes: SLC15A1 or SLC15A2 Closed in the default model.

3084. Transport of ProAsnCys, Extracellular
   H+ [extracellular] + Prolyl-Asparaginyl-Cysteine [extracellular] -> H+ [cytosol] + Prolyl-Asparaginyl-Cysteine [cytosol]
   Genes: SLC15A1 or SLC15A2 Closed in the default model.

3085. Transport of ProCys, Extracellular
   H+ [extracellular] + Prolyl-Cysteine [extracellular] -> H+ [cytosol] + Prolyl-Cysteine [cytosol]
   Genes: SLC15A1 or SLC15A2 Closed in the default model.

3086. Transport of ProGlnPro, Extracellular
   H+ [extracellular] + Prolyl-Glutaminyl-Proline [extracellular] -> H+ [cytosol] + Prolyl-Glutaminyl-Proline [cytosol]
   Genes: SLC15A1 or SLC15A2 Closed in the default model.

3087. Transport of ProGluLys, Extracellular
   H+ [extracellular] + Prolyl-Glutamatsyl-Lysine [extracellular] -> H+ [cytosol] + Prolyl-Glutamatsyl-Lysine [cytosol]
   Genes: SLC15A1 or SLC15A2 Closed in the default model.

3088. Transport of ProHis, Extracellular
   H+ [extracellular] + Prolyl-Histidine [extracellular] -> H+ [cytosol] + Prolyl-Histidine [cytosol]
   Genes: SLC15A1 or SLC15A2 Closed in the default model.

3089. Transport of ProHistyr, Extracellular
   H+ [extracellular] + Prolyl-Histidyl-Tyrosine [extracellular] <-> H+ [cytosol] + Prolyl-Histidyl-Tyrosine [cytosol]
   Genes: SLC15A1 or SLC15A2

3090. Transport of ProLeuArg, Extracellular
   H+ [extracellular] + Prolyl-Leucyl-Arginine [extracellular] -> H+ [cytosol] + Prolyl-Leucyl-Arginine [cytosol]
   Genes: SLC15A1 or SLC15A2 Closed in the default model.

3091. Transport of ProLysPro, Extracellular
   H+ [extracellular] + Prolyl-Lysyl-Proline [extracellular] -> H+ [cytosol] + Prolyl-Lysyl-Proline [cytosol]
   Genes: SLC15A1 or SLC15A2 Closed in the default model.

3092. Transport of ProPhe, Extracellular
   H+ [extracellular] + Prolyl-Phenylalanine [extracellular] -> H+ [cytosol] + Prolyl-Phenylalanine [cytosol]
   Genes: SLC15A1 or SLC15A2 Closed in the default model.

3093. Transport of ProProArg, Extracellular
   H+ [extracellular] + Prolyl-Prolyl-Arginine [extracellular] -> H+ [cytosol] + Prolyl-Prolyl-Arginine [cytosol]
   Genes: SLC15A1 or SLC15A2 Closed in the default model.

3094. Transport of ProProPro, Extracellular
   H+ [extracellular] + Prolyl-Prolyl-Proline [extracellular] -> H+ [cytosol] + Prolyl-Prolyl-Proline [cytosol]
   Genes: SLC15A1 or SLC15A2 Closed in the default model.

3095. Transport of ProTrpLys, Extracellular
   H+ [extracellular] + Prolyl-Tryptophanyl-Lysine [extracellular] -> H+ [cytosol] + Prolyl-Tryptophanyl-Lysine [cytosol]
   Genes: SLC15A1 or SLC15A2 Closed in the default model.

3096. Transport of ProTrpThr, Extracellular
   H+ [extracellular] + Prolyl-Tryptophanyl-Threonine [extracellular] -> H+ [cytosol] + Prolyl-Tryptophanyl-Threonine [cytosol]
   Genes: SLC15A1 or SLC15A2 Closed in the default model.

3097. Transport of ProValGln, Extracellular
   H+ [extracellular] + Prolyl-Valyl-Glutamine [extracellular] -> H+ [cytosol] + Prolyl-Valyl-Glutamine [cytosol]
   Genes: SLC15A1 or SLC15A2 Closed in the default model.

3098. Transport of SerArgAla, Extracellular
   H+ [extracellular] + Seryl-Arginyl-Alanine [extracellular] -> H+ [cytosol] + Seryl-Arginyl-Alanine [cytosol]
   Genes: SLC15A1 or SLC15A2 Closed in the default model.

3099. Transport of SerArgTrp, Extracellular
   H+ [extracellular] + Seryl-Arginyl-Tryptophan [extracellular] -> H+ [cytosol] + Seryl-Arginyl-Tryptophan [cytosol]
   Genes: SLC15A1 or SLC15A2 Closed in the default model.

3100. Transport of SerCysArg, Extracellular
   H+ [extracellular] + Seryl-Cysteinyl-Arginine [extracellular] -> H+ [cytosol] + Seryl-Cysteinyl-Arginine [cytosol]
   Genes: SLC15A1 or SLC15A2 Closed in the default model.

3101. Transport of SerGlyGlu, Extracellular
   H+ [extracellular] + Seryl-Glycyl-Glutamate [extracellular] -> H+ [cytosol] + Seryl-Glycyl-Glutamate [cytosol]
   Genes: SLC15A1 or SLC15A2 Closed in the default model.

3102. Transport of SerLysHis, Extracellular
   H+ [extracellular] + Seryl-Lysyl-Histidine [extracellular] -> H+ [cytosol] + Seryl-Lysyl-Histidine [cytosol]
   Genes: SLC15A1 or SLC15A2 Closed in the default model.

3103. Transport of SerPheLys, Extracellular
   H+ [extracellular] + Seryl-Phenylalanyl-Lysine [extracellular] -> H+ [cytosol] + Seryl-Phenylalanyl-Lysine [cytosol]
   Genes: SLC15A1 or SLC15A2 Closed in the default model.

3104. Transport of SerTrpHis, Extracellular
   H+ [extracellular] + Seryl-Tryptophanyl-Histidine [extracellular] -> H+ [cytosol] + Seryl-Tryptophanyl-Histidine [cytosol]
   Genes: SLC15A1 or SLC15A2 Closed in the default model.

3105. Transport of ThrArgtyr, Extracellular
   H+ [extracellular] + Threonyl-Arginyl-Tyrosine [extracellular] -> H+ [cytosol] + Threonyl-Arginyl-Tyrosine [cytosol]
   Genes: SLC15A1 or SLC15A2 Closed in the default model.

3106. Transport of ThrAsntyr, Extracellular
   H+ [extracellular] + Threonyl-Asparaginyl-Tyrosine [extracellular] -> H+ [cytosol] + Threonyl-Asparaginyl-Tyrosine [cytosol]
   Genes: SLC15A1 or SLC15A2 Closed in the default model.

3107. Transport of ThrGlnGlu, Extracellular
   H+ [extracellular] + Threonyl-Glutaminyl-Glutamate [extracellular] -> H+ [cytosol] + Threonyl-Glutaminyl-Glutamate [cytosol]
   Genes: SLC15A1 or SLC15A2 Closed in the default model.

3108. Transport of ThrGlntyr, Extracellular
   H+ [extracellular] + Threonyl-Glutaminyl-Tyrosine [extracellular] -> H+ [cytosol] + Threonyl-Glutaminyl-Tyrosine [cytosol]
   Genes: SLC15A1 or SLC15A2 Closed in the default model.

3109. Transport of ThrHisHis, Extracellular
   H+ [extracellular] + Threonyl-Histidinyl-Histidine [extracellular] -> H+ [cytosol] + Threonyl-Histidinyl-Histidine [cytosol]
   Genes: SLC15A1 or SLC15A2 Closed in the default model.

3110. Transport of ThrIleArg, Extracellular
   H+ [extracellular] + Threonyl-Isoleucyl-Arginine [extracellular] -> H+ [cytosol] + Threonyl-Isoleucyl-Arginine [cytosol]
   Genes: SLC15A1 or SLC15A2 Closed in the default model.

3111. Transport of ThrMetArg, Extracellular
   H+ [extracellular] + Threonyl-Methionyl-Arginine [extracellular] -> H+ [cytosol] + Threonyl-Methionyl-Arginine [cytosol]
   Genes: SLC15A1 or SLC15A2 Closed in the default model.

3112. Transport of ThrPheArg, Extracellular
   H+ [extracellular] + Threonyl-Phenylalanyl-Arginine [extracellular] -> H+ [cytosol] + Threonyl-Phenylalanyl-Arginine [cytosol]
   Genes: SLC15A1 or SLC15A2 Closed in the default model.

3113. Transport of ThrSerArg, Extracellular
   H+ [extracellular] + Threonyl-Seryl-Arginine [extracellular] -> H+ [cytosol] + Threonyl-Seryl-Arginine [cytosol]
   Genes: SLC15A1 or SLC15A2 Closed in the default model.

3114. Transport of ThrThrArg, Extracellular
   H+ [extracellular] + Threonyl-Threonyl-Arginine [extracellular] -> H+ [cytosol] + Threonyl-Threonyl-Arginine [cytosol]
   Genes: SLC15A1 or SLC15A2 Closed in the default model.

3115. Transport of ThrtyrMet, Extracellular
   H+ [extracellular] + Threonyl-Tyrosyl-Methionine [extracellular] -> H+ [cytosol] + Threonyl-Tyrosyl-Methionine [cytosol]
   Genes: SLC15A1 or SLC15A2 Closed in the default model.

3116. Transport of TrpAlaPro, Extracellular
   H+ [extracellular] + Tryptophanyl-Alanyl-Proline [extracellular] -> H+ [cytosol] + Tryptophanyl-Alanyl-Proline [cytosol]
   Genes: SLC15A1 or SLC15A2 Closed in the default model.

3117. Transport of TrpArgAla, Extracellular
   H+ [extracellular] + Tryptophanyl-Arginyl-Alanine [extracellular] -> H+ [cytosol] + Tryptophanyl-Arginyl-Alanine [cytosol]
   Genes: SLC15A1 or SLC15A2 Closed in the default model.

3118. Transport of TrpAspAsp, Extracellular
   H+ [extracellular] + Tryptophanyl-Aspartyl-Aspartate [extracellular] -> H+ [cytosol] + Tryptophanyl-Aspartyl-Aspartate [cytosol]
   Genes: SLC15A1 or SLC15A2 Closed in the default model.

3119. Transport of TrpGlnGln, Extracellular
   H+ [extracellular] + Tryptophanyl-Glutaminyl-Glutamine [extracellular] -> H+ [cytosol] + Tryptophanyl-Glutaminyl-Glutamine [cytosol]
   Genes: SLC15A1 or SLC15A2 Closed in the default model.

3120. Transport of TrpGluGly, Extracellular
   H+ [extracellular] + Tryptophanyl-Glutamyl-Glycine [extracellular] -> H+ [cytosol] + Tryptophanyl-Glutamyl-Glycine [cytosol]
   Genes: SLC15A1 or SLC15A2 Closed in the default model.

3121. Transport of TrpGluLeu, Extracellular
   H+ [extracellular] + Tryptophanyl-Glutamyl-Leucine [extracellular] -> H+ [cytosol] + Tryptophanyl-Glutamyl-Leucine [cytosol]
   Genes: SLC15A1 or SLC15A2 Closed in the default model.

3122. Transport of TrpGluPro, Extracellular
   H+ [extracellular] + Tryptophanyl-Glutamyl-Proline [extracellular] -> H+ [cytosol] + Tryptophanyl-Glutamyl-Proline [cytosol]
   Genes: SLC15A1 or SLC15A2 Closed in the default model.

3123. Transport of TrpGlutyr, Extracellular
   H+ [extracellular] + Tryptophanyl-Glutamyl-Tyrosine [extracellular] -> H+ [cytosol] + Tryptophanyl-Glutamyl-Tyrosine [cytosol]
   Genes: SLC15A1 or SLC15A2 Closed in the default model.

3124. Transport of TrpGlyLeu, Extracellular
   H+ [extracellular] + Tryptophanyl-Glycyl-Leucine [extracellular] -> H+ [cytosol] + Tryptophanyl-Glycyl-Leucine [cytosol]
   Genes: SLC15A1 or SLC15A2 Closed in the default model.

3125. Transport of TrpGlyPhe, Extracellular
   H+ [extracellular] + Tryptophanyl-Glycyl-Phenylalanine [extracellular] -> H+ [cytosol] + Tryptophanyl-Glycyl-Phenylalanine [cytosol]
   Genes: SLC15A1 or SLC15A2 Closed in the default model.

3126. Transport of TrpGlyVal, Extracellular
   H+ [extracellular] + Tryptophanyl-Glycyl-Valine [extracellular] -> H+ [cytosol] + Tryptophanyl-Glycyl-Valine [cytosol]
   Genes: SLC15A1 or SLC15A2 Closed in the default model.

3127. Transport of TrpHisMet, Extracellular
   H+ [extracellular] + Tryptophanyl-Histidyl-Methionine [extracellular] -> H+ [cytosol] + Tryptophanyl-Histidyl-Methionine [cytosol]
   Genes: SLC15A1 or SLC15A2 Closed in the default model.

3128. Transport of TrpIleLys, Extracellular
   H+ [extracellular] + Tryptophanyl-Isoleucyl-Lysine [extracellular] -> H+ [cytosol] + Tryptophanyl-Isoleucyl-Lysine [cytosol]
   Genes: SLC15A1 or SLC15A2 Closed in the default model.

3129. Transport of TrpIleTrp, Extracellular
   H+ [extracellular] + Tryptophanyl-Isoleucyl-Tryptophan [extracellular] -> H+ [cytosol] + Tryptophanyl-Isoleucyl-Tryptophan [cytosol]
   Genes: SLC15A1 or SLC15A2 Closed in the default model.

3130. Transport of TrpLeuVal, Extracellular
   H+ [extracellular] + Tryptophanyl-Leucyl-Valine [extracellular] -> H+ [cytosol] + Tryptophanyl-Leucyl-Valine [cytosol]
   Genes: SLC15A1 or SLC15A2 Closed in the default model.

3131. Transport of TrpLys, Extracellular
   H+ [extracellular] + Tryptophanyl-Lysine [extracellular] -> H+ [cytosol] + Tryptophanyl-Lysine [cytosol]
   Genes: SLC15A1 or SLC15A2 Closed in the default model.

3132. Transport of TrpMetArg, Extracellular
   H+ [extracellular] + Tryptophanyl-Methionyl-Arginine [extracellular] -> H+ [cytosol] + Tryptophanyl-Methionyl-Arginine [cytosol]
   Genes: SLC15A1 or SLC15A2 Closed in the default model.

3133. Transport of TrpMetVal, Extracellular
   H+ [extracellular] + Tryptophanyl-Methionyl-Valine [extracellular] -> H+ [cytosol] + Tryptophanyl-Methionyl-Valine [cytosol]
   Genes: SLC15A1 or SLC15A2 Closed in the default model.

3134. Transport of TrpPhe, Extracellular
   H+ [extracellular] + Tryptophanyl-Phenylalanine [extracellular] -> H+ [cytosol] + Tryptophanyl-Phenylalanine [cytosol]
   Genes: SLC15A1 or SLC15A2 Closed in the default model.

3135. Transport of TrpProGly, Extracellular
   H+ [extracellular] + Tryptophanyl-Prolyl-Glycine [extracellular] -> H+ [cytosol] + Tryptophanyl-Prolyl-Glycine [cytosol]
   Genes: SLC15A1 or SLC15A2 Closed in the default model.

3136. Transport of TrpProLeu, Extracellular
   H+ [extracellular] + Tryptophanyl-Prolyl-Leucine [extracellular] -> H+ [cytosol] + Tryptophanyl-Prolyl-Leucine [cytosol]
   Genes: SLC15A1 or SLC15A2 Closed in the default model.

3137. Transport of TrpProVal, Extracellular
   H+ [extracellular] + Tryptophanyl-Prolyl-Valine [extracellular] -> H+ [cytosol] + Tryptophanyl-Prolyl-Valine [cytosol]
   Genes: SLC15A1 or SLC15A2 Closed in the default model.

3138. Transport of TrpSertyr, Extracellular
   H+ [extracellular] + Tryptophanyl-Seryl-Tyrosine [extracellular] -> H+ [cytosol] + Tryptophanyl-Seryl-Tyrosine [cytosol]
   Genes: SLC15A1 or SLC15A2 Closed in the default model.

3139. Transport of TrpThrGlu, Extracellular
   H+ [extracellular] + Tryptophanyl-Threonyl-Glutamate [extracellular] -> H+ [cytosol] + Tryptophanyl-Threonyl-Glutamate [cytosol]
   Genes: SLC15A1 or SLC15A2 Closed in the default model.

3140. Transport of TrpThrIle, Extracellular
   H+ [extracellular] + Tryptophanyl-Threonyl-Isoleucine [extracellular] -> H+ [cytosol] + Tryptophanyl-Threonyl-Isoleucine [cytosol]
   Genes: SLC15A1 or SLC15A2 Closed in the default model.

3141. Transport of TrpThrtyr, Extracellular
   H+ [extracellular] + Tryptophanyl-Threonyl-Tyrosine [extracellular] -> H+ [cytosol] + Tryptophanyl-Threonyl-Tyrosine [cytosol]
   Genes: SLC15A1 or SLC15A2 Closed in the default model.

3142. Transport of TrptyrGln, Extracellular
   H+ [extracellular] + Tryptophanyl-Tyrosyl-Glutamine [extracellular] -> H+ [cytosol] + Tryptophanyl-Tyrosyl-Glutamine [cytosol]
   Genes: SLC15A1 or SLC15A2 Closed in the default model.

3143. Transport of Trptyrtyr, Extracellular
   H+ [extracellular] + Tryptophanyl-Tyrosyl-Tyrosine [extracellular] -> H+ [cytosol] + Tryptophanyl-Tyrosyl-Tyrosine [cytosol]
   Genes: SLC15A1 or SLC15A2 Closed in the default model.

3144. Transport of TrpValAsp, Extracellular
   H+ [extracellular] + Tryptophanyl-Valyl-Aspartate [extracellular] -> H+ [cytosol] + Tryptophanyl-Valyl-Aspartate [cytosol]
   Genes: SLC15A1 or SLC15A2 Closed in the default model.

3145. Transport of TyrAla, Extracellular
   H+ [extracellular] + Tyrosyl-Alanine [extracellular] -> H+ [cytosol] + Tyrosyl-Alanine [cytosol]
   Genes: SLC15A1 or SLC15A2 Closed in the default model.

3146. Transport of TyrAlaPhe, Extracellular
   H+ [extracellular] + Tyrosyl-Alaninyl-Phenylalanine [extracellular] -> H+ [cytosol] + Tyrosyl-Alaninyl-Phenylalanine [cytosol]
   Genes: SLC15A1 or SLC15A2 Closed in the default model.

3147. Transport of TyrArgGlu, Extracellular
   H+ [extracellular] + Tyrosyl-Arginyl-Glutamate [extracellular] -> H+ [cytosol] + Tyrosyl-Arginyl-Glutamate [cytosol]
   Genes: SLC15A1 or SLC15A2 Closed in the default model.

3148. Transport of TyrArgSer, Extracellular
   H+ [extracellular] + Tyrosyl-Arginyl-Serine [extracellular] -> H+ [cytosol] + Tyrosyl-Arginyl-Serine [cytosol]
   Genes: SLC15A1 or SLC15A2 Closed in the default model.

3149. Transport of TyrAspArg, Extracellular
   H+ [extracellular] + Tyrosyl-Aspartyl-Arginine [extracellular] -> H+ [cytosol] + Tyrosyl-Aspartyl-Arginine [cytosol]
   Genes: SLC15A1 or SLC15A2 Closed in the default model.

3150. Transport of TyrCysGly, Extracellular
   H+ [extracellular] + Tyrosyl-Cysteinyl-Glycine [extracellular] -> H+ [cytosol] + Tyrosyl-Cysteinyl-Glycine [cytosol]
   Genes: SLC15A1 or SLC15A2 Closed in the default model.

3151. Transport of TyrCysThr, Extracellular
   H+ [extracellular] + Tyrosyl-Cysteinyl-Threonine [extracellular] -> H+ [cytosol] + Tyrosyl-Cysteinyl-Threonine [cytosol]
   Genes: SLC15A1 or SLC15A2 Closed in the default model.

3152. Transport of TyrGlu, Extracellular
   H+ [extracellular] + Tyrosyl-Glutamate [extracellular] -> H+ [cytosol] + Tyrosyl-Glutamate [cytosol]
   Genes: SLC15A1 or SLC15A2 Closed in the default model.

3153. Transport of TyrLeuArg, Extracellular
   H+ [extracellular] + Tyrosyl-Leucyl-Arginine [extracellular] -> H+ [cytosol] + Tyrosyl-Leucyl-Arginine [cytosol]
   Genes: SLC15A1 or SLC15A2 Closed in the default model.

3154. Transport of TyrPhetyr, Extracellular
   H+ [extracellular] + Tyrosyl-Phenylalanyl-Tyrosine [extracellular] -> H+ [cytosol] + Tyrosyl-Phenylalanyl-Tyrosine [cytosol]
   Genes: SLC15A1 or SLC15A2 Closed in the default model.

3155. Transport of TyrThr, Extracellular
   H+ [extracellular] + Tyrosyl-Threonine [extracellular] -> H+ [cytosol] + Tyrosyl-Threonine [cytosol]
   Genes: SLC15A1 or SLC15A2 Closed in the default model.

3156. Transport of TyrTrpPhe, Extracellular
   H+ [extracellular] + Tyrosyl-Tryptophanyl-Phenylalanine [extracellular] -> H+ [cytosol] + Tyrosyl-Tryptophanyl-Phenylalanine [cytosol]
   Genes: SLC15A1 or SLC15A2 Closed in the default model.

3157. Transport of Tyrtyr, Extracellular
   H+ [extracellular] + Tyrosyl-Tyrosine [extracellular] -> H+ [cytosol] + Tyrosyl-Tyrosine [cytosol]
   Genes: SLC15A1 or SLC15A2 Closed in the default model.

3158. Transport of TyrValMet, Extracellular
   H+ [extracellular] + Tyrosyl-Valyl-Methionine [extracellular] -> H+ [cytosol] + Tyrosyl-Valyl-Methionine [cytosol]
   Genes: SLC15A1 or SLC15A2 Closed in the default model.

3159. Transport of ValArgGly, Extracellular
   H+ [extracellular] + Valyl-Arginyl-Glycine [extracellular] -> H+ [cytosol] + Valyl-Arginyl-Glycine [cytosol]
   Genes: SLC15A1 or SLC15A2 Closed in the default model.

3160. Transport of ValHisAsn, Extracellular
   H+ [extracellular] + Valyl-Histidyl-Asparagine [extracellular] -> H+ [cytosol] + Valyl-Histidyl-Asparagine [cytosol]
   Genes: SLC15A1 or SLC15A2 Closed in the default model.

3161. Transport of ValLeuPhe, Extracellular
   H+ [extracellular] + Valyl-Leucyl-Phenylalanine [extracellular] -> H+ [cytosol] + Valyl-Leucyl-Phenylalanine [cytosol]
   Genes: SLC15A1 or SLC15A2 Closed in the default model.

3162. Transport of ValLystyr, Extracellular
   H+ [extracellular] + Valyl-Lysyl-Tyrosine [extracellular] -> H+ [cytosol] + Valyl-Lysyl-Tyrosine [cytosol]
   Genes: SLC15A1 or SLC15A2 Closed in the default model.

3163. Transport of ValPheArg, Extracellular
   H+ [extracellular] + Valyl-Phenylalanyl-Arginine [extracellular] -> H+ [cytosol] + Valyl-Phenylalanyl-Arginine [cytosol]
   Genes: SLC15A1 or SLC15A2 Closed in the default model.